One subsystem of AGORA2 Salmonella enterica subsp enterica serovar Paratyphi A str ATCC 9150, a genome-scale metabolic model of Salmonella enterica subsp enterica serovar Paratyphi A str ATCC 9150, version 2.01: 4 reactions and 2 genes.

1. Coniferyl aldehyde:NADP oxidoreductase
   Coniferaldehyde + H2O + NADP+ ⇌ Ferulate + 2 H+ + NADPH  (cytosol)
   Genes: WP_000173208.1 or SEEPA511_RS13615

2. Coniferyl aldehyde:NAD oxidoreductase
   Coniferaldehyde + H2O + NAD+ ⇌ Ferulate + 2 H+ + NADH  (cytosol)
   Genes: WP_000173208.1 or SEEPA511_RS13615

3. sinapoyl aldehyde:NADP oxidoreductase
   H2O + NADP+ + Sinapaldehyde ⇌ 2 H+ + NADPH + Sinapate  (cytosol)
   Genes: WP_000173208.1 or SEEPA511_RS13615

4. sinapoyl aldehyde:NAD oxidoreductase
   H2O + NAD+ + Sinapaldehyde ⇌ 2 H+ + NADH + Sinapate  (cytosol)
   Genes: SEEPA511_RS13615 or WP_000173208.1

Genes: WP_000173208.1, SEEPA511_RS13615

Subsystem: Phenylpropanoid biosynthesis